KBase model GCF_000012885.1: Valine, leucine and isoleucine degradation
Organism: Syntrophotalea carbinolica DSM 2380
4 reactions and 2 genes.
The model file names no subsystems; reactions are grouped by the subsystem or pathway that their identifiers have in BiGG, VMH, KEGG or MetaCyc, so a group may be only a fragment of its pathway.

1. (2S,3S)-3-hydroxy-2-methylbutanoyl-CoA:NAD+ oxidoreductase, EC 1.1.1.178, 1.1.1.35
   NAD + 2-methyl-3-hydroxy-butyryl-CoA <-> NADH + H+ + 2-Methylacetoacetyl-CoA  (cytosol)
   Genes: PCAR_RS02420
   KEGG R04203

2. L-Isoleucine:2-oxoglutarate aminotransferase, EC 2.6.1.42
   2-Oxoglutarate + L-Isoleucine <-> L-Glutamate + 3MOP  (cytosol)
   Genes: PCAR_RS14095
   KEGG R02199

3. L-Valine:2-oxoglutarate aminotransferase, EC 2.6.1.42, 2.6.1.6
   2-Oxoglutarate + L-Valine <-> L-Glutamate + 3-Methyl-2-oxobutanoate  (cytosol)
   Genes: PCAR_RS14095
   KEGG R01214

4. L-Leucine:2-oxoglutarate aminotransferase, EC 2.6.1.42, 2.6.1.6, 2.6.1.67
   2-Oxoglutarate + L-Leucine <-> L-Glutamate + 4MOP  (cytosol)
   Genes: PCAR_RS14095
   KEGG R01090

Genes: PCAR_RS02420, PCAR_RS14095